Pathway: Galactose metabolism - Enterobacter hormaechei subsp. hoffmannii ECR091
KEGG pathway eclc00052
Organism: Enterobacter hormaechei subsp. hoffmannii ECR091 (Prokaryotes > Bacteria > Enterobacteria > Enterobacter)
Genes are placed on KEGG's reference pathway by orthology. The organism may not use every step.
Class: Metabolism > Carbohydrate metabolism

Galactose degradation, Leloir pathway, galactose => alpha-D-glucose-1P (module M00632, complete in this genome):
(1) D-Galactose <=> alpha-D-Galactose (R10619, EC 5.1.3.3). Catalysed by aldose 1-epimerase: galM (ECR091_06525).
(2) alpha-D-Galactose => alpha-D-Galactose 1-phosphate. ATP + alpha-D-Galactose <=> ADP + alpha-D-Galactose 1-phosphate (R01092, EC 2.7.1.6). Catalysed by galactokinase: ECR091_06530.
(3) alpha-D-Galactose 1-phosphate + UDP-glucose <=> UDP-alpha-D-galactose + D-Glucose 1-phosphate. UDP-glucose + alpha-D-Galactose 1-phosphate <=> D-Glucose 1-phosphate + UDP-alpha-D-galactose (R00955, EC 2.7.7.12). Catalysed by UDPglucose--hexose-1-phosphate uridylyltransferase: ECR091_06535.
(4) UDP-alpha-D-galactose <=> UDP-glucose. UDP-glucose <=> UDP-alpha-D-galactose (R00291, EC 5.1.3.2). Catalysed by UDP-glucose 4-epimerase: ECR091_06540.

Galactonate degradation, De Ley-Doudoroff pathway, galactonate => glycerate-3P (module M00552, complete in this genome):
(1) D-Galactonate => 2-Dehydro-3-deoxy-D-galactonate. D-Galactonate <=> 2-Dehydro-3-deoxy-D-galactonate + H2O (R03033, EC 4.2.1.6). Catalysed by galactonate dehydratase: ECR091_00270.
(2) 2-Dehydro-3-deoxy-D-galactonate => 2-Dehydro-3-deoxy-6-phospho-D-galactonate. ATP + 2-Dehydro-3-deoxy-D-galactonate <=> ADP + 2-Dehydro-3-deoxy-6-phospho-D-galactonate (R03387, EC 2.7.1.58). Catalysed by 2-dehydro-3-deoxygalactonokinase: ECR091_00260.
(3) 2-Dehydro-3-deoxy-6-phospho-D-galactonate => D-Glyceraldehyde 3-phosphate. 2-Dehydro-3-deoxy-6-phospho-D-galactonate <=> Pyruvate + D-Glyceraldehyde 3-phosphate (R01064, EC 4.1.2.21). Catalysed by 2-dehydro-3-deoxyphosphogalactonate aldolase: ECR091_00265.
(4) D-Glyceraldehyde 3-phosphate => 3-Phospho-D-glyceroyl phosphate. D-Glyceraldehyde 3-phosphate + Orthophosphate + NAD+ <=> 3-Phospho-D-glyceroyl phosphate + NADH + H+ (R01061, EC 1.2.1.12). Catalysed by glyceraldehyde 3-phosphate dehydrogenase (phosphorylating): ECR091_08560, ECR091_12550.
(5) 3-Phospho-D-glyceroyl phosphate => 3-Phospho-D-glycerate. ATP + 3-Phospho-D-glycerate <=> ADP + 3-Phospho-D-glyceroyl phosphate (R01512, EC 2.7.2.3). Catalysed by phosphoglycerate kinase: ECR091_17830.

Further reactions:
D-Tagatose 6-phosphate <=> D-Tagatose 1,6-bisphosphate. D-Tagatose 6-phosphate + ATP <=> D-Tagatose 1,6-bisphosphate + ADP (R03236, EC 2.7.1.11). Catalysed by 6-phosphofructokinase 1: ECR091_21550; 6-phosphofructokinase 2: ECR091_08805.
D-Tagatose 1,6-bisphosphate <=> Glycerone phosphate + D-Glyceraldehyde 3-phosphate (R01069, EC 4.1.2.40). Catalysed by tagatose 1,6-diphosphate aldolase GatY/KbaY: kbaY (ECR091_19135); D-tagatose-1,6-bisphosphate aldolase subunit GatZ/KbaZ: ECR091_19100.
D-Tagatose 6-phosphate <=> D-Tagatose 1,6-bisphosphate. CTP + D-Tagatose 6-phosphate <=> CDP + D-Tagatose 1,6-bisphosphate (R03237, EC 2.7.1.11). Catalysed by 6-phosphofructokinase 1: ECR091_21550; 6-phosphofructokinase 2: ECR091_08805.
D-Tagatose 6-phosphate <=> D-Tagatose 1,6-bisphosphate. UTP + D-Tagatose 6-phosphate <=> UDP + D-Tagatose 1,6-bisphosphate (R03238, EC 2.7.1.11). Catalysed by 6-phosphofructokinase 1: ECR091_21550; 6-phosphofructokinase 2: ECR091_08805.
D-Tagatose 6-phosphate <=> D-Tagatose 1,6-bisphosphate. ITP + D-Tagatose 6-phosphate <=> IDP + D-Tagatose 1,6-bisphosphate (R03239, EC 2.7.1.11). Catalysed by 6-phosphofructokinase 1: ECR091_21550; 6-phosphofructokinase 2: ECR091_08805.
D-Galactose <=> D-Tagatose (R13545, EC 5.3.1.4). Catalysed by L-arabinose isomerase: ECR091_03505.
Lactose => alpha-D-Glucose + D-Galactose. Lactose + H2O <=> alpha-D-Glucose + D-Galactose (R01678, EC 3.2.1.23). Catalysed by beta-galactosidase: lacZ (ECR091_05120), lacZ (ECR091_23320).
alpha-D-Glucose <=> alpha-D-Glucose 6-phosphate. ATP + alpha-D-Glucose <=> ADP + alpha-D-Glucose 6-phosphate (R01786, EC 2.7.1.2). Catalysed by glucokinase: glk (ECR091_15290).
Galactan => D-Galactose. Galactan + H2O <=> D-Galactose + Galactan (R01105, EC 3.2.1.23). Catalysed by beta-galactosidase: lacZ.
Sucrose => D-Glucose + D-Fructose. Sucrose + H2O <=> D-Fructose + D-Glucose (R00801, EC 3.2.1.20, 3.2.1.26). Catalysed by alpha-glucosidase: ECR091_04780, ECR091_06895; beta-fructofuranosidase: ECR091_10800.
Raffinose => Melibiose. Raffinose + H2O <=> Melibiose + D-Fructose (R02410, EC 3.2.1.26). Catalysed by beta-fructofuranosidase: ECR091_10800.
Stachyose => D-Gal alpha 1->6D-Gal alpha 1->6D-Glucose. Stachyose + H2O <=> D-Gal alpha 1->6D-Gal alpha 1->6D-Glucose + D-Fructose (R03635, EC 3.2.1.26). Catalysed by beta-fructofuranosidase: ECR091_10800.
D-Glucose 1-phosphate <=> UDP-glucose. UTP + D-Glucose 1-phosphate <=> Diphosphate + UDP-glucose (R00289, EC 2.7.7.9). Catalysed by UTP--glucose-1-phosphate uridylyltransferase: ECR091_11920, ECR091_14030.
D-Glucose 1-phosphate <=> alpha-D-Glucose 6-phosphate (R00959, EC 5.4.2.2). Catalysed by phosphoglucomutase: ECR091_06275.
N-Acetyl-D-galactosamine => N-Acetyl-D-galactosamine 6-phosphate. N-Acetyl-D-galactosamine + Protein N(pi)-phospho-L-histidine <=> N-Acetyl-D-galactosamine 6-phosphate + Protein histidine (R08366, EC 2.7.1.-). Catalysed by N-acetylgalactosamine PTS system EIIA component: ECR091_19120; N-acetylgalactosamine PTS system EIIB component: ECR091_19105; N-acetylgalactosamine PTS system EIIC component: ECR091_19110; N-acetylgalactosamine PTS system EIID component: ECR091_19115.
N-Acetyl-D-galactosamine 6-phosphate => D-Galactosamine 6-phosphate. N-Acetyl-D-galactosamine 6-phosphate + H2O <=> D-Galactosamine 6-phosphate + Acetate (R05168, EC 3.5.1.-). Catalysed by N-acetylgalactosamine-6-phosphate deacetylase: ECR091_19125.
D-Galactosamine 6-phosphate => D-Tagatose 6-phosphate. D-Galactosamine 6-phosphate + H2O <=> D-Tagatose 6-phosphate + Ammonia (R08365, EC 3.5.99.-). Catalysed by D-galactosamine 6-phosphate deaminase/isomerase: ECR091_19130.
D-Galactosamine => D-Galactosamine 6-phosphate. D-Galactosamine + Protein N(pi)-phospho-L-histidine <=> D-Galactosamine 6-phosphate + Protein histidine (R08367, EC 2.7.1.-). Catalysed by N-acetylgalactosamine PTS system EIIA component: ECR091_19120.

Modules complete in this genome:
Galactonate degradation, De Ley-Doudoroff pathway, galactonate => glycerate-3P (M00552)
Galactose degradation, Leloir pathway, galactose => alpha-D-glucose-1P (M00632)
UDP-Gal biosynthesis, Gal => UDP-Gal (M00554)
